# Glycine, serine and threonine metabolism - Pseudoalteromonas sp. CuT4-3
KEGG pathway pscu00260
Organism: Pseudoalteromonas sp. CuT4-3 (Prokaryotes > Bacteria > other Gammaproteobacteria > Pseudoalteromonas)
Derived from the reference map by orthology, which does not show that the pathway is active here.
Only part of this genome's gene assignments is listed here.
Class: Metabolism > Amino acid metabolism

Serine is derived from 3-phospho-D-glycerate, an intermediate of glycolysis, and glycine is derived from serine. Threonine is an essential amino acid, which animals cannot synthesize. In bacteria and plants, threonine is derived from aspartate.

## Glycine cleavage system (module M00621, partly present)
Step 1: Glycine + Lipoylprotein => [Protein]-S8-aminomethyldihydrolipoyllysine + CO2. Reaction R03425.
Step 2: [Protein]-S8-aminomethyldihydrolipoyllysine + Tetrahydrofolate <=> Dihydrolipoylprotein + 5,10-Methylenetetrahydrofolate + Ammonia (R04125, EC 2.1.2.10). Catalysed by glycine cleavage system T protein (aminomethyltransferase): gcvT (VOI46_13585).
Step 3: Dihydrolipoylprotein => Lipoylprotein. Dihydrolipoylprotein + NAD+ <=> Lipoylprotein + NADH + H+ (R03815, EC 1.8.1.4). Catalysed by dihydrolipoyl dehydrogenase: lpdA (VOI46_14475).
Step 4: From the substrate of step 2: Glycine + Tetrahydrofolate => Ammonia + 5,10-Methylenetetrahydrofolate. Glycine + Tetrahydrofolate + NAD+ <=> 5,10-Methylenetetrahydrofolate + Ammonia + CO2 + NADH + H+ (R01221, EC 1.4.1.27). Catalysed by dihydrolipoyl dehydrogenase: lpdA; glycine cleavage system T protein (aminomethyltransferase): gcvT.

## Further reactions
- L-Aspartate => 4-Phospho-L-aspartate. ATP + L-Aspartate <=> ADP + 4-Phospho-L-aspartate (R00480, EC 2.7.2.4). Catalysed by bifunctional aspartokinase / homoserine dehydrogenase 1: thrA (VOI46_03635).
- L-Aspartate 4-semialdehyde <=> L-Homoserine. L-Homoserine + NAD+ <=> L-Aspartate 4-semialdehyde + NADH + H+ (R01773, EC 1.1.1.3). Catalysed by bifunctional aspartokinase / homoserine dehydrogenase 1: thrA.
- L-Aspartate 4-semialdehyde <=> L-Homoserine. L-Homoserine + NADP+ <=> L-Aspartate 4-semialdehyde + NADPH + H+ (R01775, EC 1.1.1.3). Catalysed by bifunctional aspartokinase / homoserine dehydrogenase 1: thrA.
- L-Serine => Pyruvate. L-Serine <=> Pyruvate + Ammonia (R00220, EC 4.3.1.19). Catalysed by threonine dehydratase: ilvA (VOI46_01540).
- L-Threonine => 2-Oxobutanoate. L-Threonine <=> 2-Oxobutanoate + Ammonia (R00996, EC 4.3.1.19). Catalysed by threonine dehydratase: ilvA.
- L-Threonine => L-2-Amino-3-oxobutanoic acid. L-Threonine + NAD+ <=> L-2-Amino-3-oxobutanoic acid + NADH + H+ (R01465, EC 1.1.1.103). Catalysed by threonine 3-dehydrogenase: tdh (VOI46_03870).
